Pyruvate metabolism in Mycobacterium abscessus M159
Subsystem of AGORA2 Mycobacterium abscessus M159, a genome-scale metabolic model of Mycobacterium abscessus M159, version 2.01. It holds 11 reactions and 27 genes.
Reactions are grouped by the subsystem they have in other AGORA2 strains.

- Aminoacetaldehyde + H2O + NAD+ ⇌ Glycine + 2 H+ + NADH in the cytoplasm. aldehyde dehydrogenase (aminoacetaldehyde, nad[c]) (EC 1.2.1.3), encoded by UUI_RS0119200 or UUI_RS0100610 or UUI_RS0108590 or UUI_RS0109160 or UUI_RS0106405 or UUI_RS0123160 or UUI_RS0119490 or UUI_RS0120990 or UUI_RS0115065.
- CO2 + NADH + Succinyl-CoA → 2-Oxoglutarate + CoA + NAD+ in the cytoplasm. 2-Oxogluterate synthase (EC 1.2.4.2, 1.8.1.4, 2.3.1.61), encoded by UUI_RS0101430 or UUI_RS0101430.
- D-Glyceraldehyde + H+ + NADH ⇌ Glycerol + NAD+ in the cytoplasm. alcohol dehydrogenase (glycerol) (EC 1.1.1.1), encoded by UUI_RS0120820 or UUI_RS0113045 or UUI_RS0114200 or UUI_RS0121790 or UUI_RS0113825 or UUI_RS0118775 or UUI_RS0115010 or UUI_RS0119425.
- glycerone + Phosphoenolpyruvate → Dihydroxyacetone phosphate + Pyruvate in the cytoplasm. Dihydroxyacetone phosphotransferase (EC 2.7.1.121), encoded by UUI_RS0119675.
- H2O + Pyruvate + Ubiquinone-8 → Acetate + CO2 + Ubiquinol-8 in the cytoplasm. pyruvate oxidase (EC 1.2.2.2), encoded by UUI_RS0118210.
- Acetate + ATP ⇌ Acetyl phosphate + ADP in the cytoplasm. acetate kinase (EC 2.7.2.1), encoded by UUI_RS0106850.
- Acetyl phosphate + H2O → Acetate + H+ + phosphate in the cytoplasm. acylphosphatase (2) (EC 3.6.1.7), encoded by UUI_RS1000000126490.
- Acetyl-CoA + phosphate ⇌ Acetyl phosphate + CoA in the cytoplasm. phosphotransacetylase (EC 2.3.1.8), encoded by UUI_RS0106855.
- H2O + (S)-lactaldehyde + NAD+ → 2 H+ + L-lactate + NADH in the cytoplasm. Lactaldehyde Dehydrogenase (EC 1.2.1.22), encoded by UUI_RS0115925.
- H2O + (R)-S-lactoylglutathionate(1-) → Reduced glutathione + H+ + D-lactate in the cytoplasm. Hydroxyacylglutathione Hydrolase (EC 3.1.2.6), encoded by UUI_RS0108995 or UUI_RS0106605.
- Reduced glutathione + methylglyoxal → (R)-S-lactoylglutathionate(1-) in the cytoplasm. Lactoylglutathione Lyase (EC 4.4.1.5), encoded by UUI_RS0122270.